AGORA 1.03 Mesorhizobium loti MAFF303099: Naphthalene degradation
Organism: Mesorhizobium loti MAFF303099
4 reactions and 2 genes.

1. salicylate,NADH:oxygen oxidoreductase (HSNOOX)
   4-Hydroxymethylsalicylate + 2 H+ + NADH + O2 <=> 4-Hydroxymethylcatechol + CO2 + H2O + NAD+  (cytosol)
   Genes: g.571.peg.6642

2. salicylate,NADH:oxygen oxidoreductase (MCREAOOX)
   2 H+ + m-Cresotic acid + NADH + O2 => 4-Methylcatechol + CO2 + H2O + NAD+  (cytosol)
   Genes: g.571.peg.6642

3. Acetyl-CoA:acetoacetyl-CoA transferase, alpha subunit (EC 2.8.3.8) (SNCOAT)
   Naphthyl-2-methyl-succinic acid + Succinyl-CoA <=> Naphthyl-2-methyl-succinyl-CoA + Succinate  (cytosol)
   Genes: g.571.peg.1108 and g.571.peg.1108

4. salicylate,NADH:oxygen oxidoreductase (SNOOX)
   3-Methylsalicylate + 2 H+ + NADH + O2 => 3-Methylcatechol + CO2 + H2O + NAD+  (cytosol)
   Genes: g.571.peg.6642